Pathway: Fatty acid metabolism - Acidithiobacillus ferrooxidans ATCC 23270
KEGG pathway afr01212
Organism: Acidithiobacillus ferrooxidans ATCC 23270 (Prokaryotes > Bacteria > other Pseudomonadota > Acidithiobacillus)
Projected from a reference pathway through KEGG orthologs, so not all of it need apply to this organism.
Class: Pathway map

Fatty acid biosynthesis, elongation (module M00083, complete in this genome)
(1) Acetyl-[acyl-carrier protein] + Malonyl-[acyl-carrier protein] => Acetoacetyl-[acp]. Acetyl-[acyl-carrier protein] + Malonyl-[acyl-carrier protein] <=> Acetoacetyl-[acp] + CO2 + Acyl-carrier protein (R04355, EC 2.3.1.179, 2.3.1.41). Catalysed by 3-oxoacyl-[acyl-carrier-protein] synthase I: AFE_0796; 3-oxoacyl-[acyl-carrier-protein] synthase II: fabF (AFE_1910).
(2) Acetoacetyl-[acp] => (3R)-3-Hydroxybutanoyl-[acyl-carrier protein]. (3R)-3-Hydroxybutanoyl-[acyl-carrier protein] + NADP+ <=> Acetoacetyl-[acp] + NADPH + H+ (R04533, EC 1.1.1.100). Catalysed by 3-oxoacyl-[acyl-carrier protein] reductase: AFE_0793, fabG (AFE_1908).
(3) (3R)-3-Hydroxybutanoyl-[acyl-carrier protein] => But-2-enoyl-[acyl-carrier protein]. (3R)-3-Hydroxybutanoyl-[acyl-carrier protein] <=> But-2-enoyl-[acyl-carrier protein] + H2O (R04428, EC 4.2.1.59). Catalysed by 3-hydroxyacyl-[acyl-carrier-protein] dehydratase: fabZ (AFE_1455).
(4) But-2-enoyl-[acyl-carrier protein] => Butyryl-[acp]. Butyryl-[acp] + NAD+ <=> But-2-enoyl-[acyl-carrier protein] + NADH + H+ (R04429, EC 1.3.1.9). Catalysed by enoyl-[acyl-carrier protein] reductase I: fabI (AFE_0420). Alternatively: Butyryl-[acp] + NADP+ <=> But-2-enoyl-[acyl-carrier protein] + NADPH + H+ (R04430, EC 1.3.1.10). Catalysed by enoyl-[acyl-carrier protein] reductase I: fabI.
(5) Butyryl-[acp] + Malonyl-[acyl-carrier protein] => 3-Oxohexanoyl-[acp]. Butyryl-[acp] + Malonyl-[acyl-carrier protein] <=> 3-Oxohexanoyl-[acp] + CO2 + Acyl-carrier protein (R04952, EC 2.3.1.179, 2.3.1.41). Catalysed by 3-oxoacyl-[acyl-carrier-protein] synthase I: AFE_0796; 3-oxoacyl-[acyl-carrier-protein] synthase II: fabF.
(6) 3-Oxohexanoyl-[acp] => (3R)-3-Hydroxyhexanoyl-[acyl-carrier protein]. (3R)-3-Hydroxyhexanoyl-[acyl-carrier protein] + NADP+ <=> 3-Oxohexanoyl-[acp] + NADPH + H+ (R04953, EC 1.1.1.100). Catalysed by 3-oxoacyl-[acyl-carrier protein] reductase: AFE_0793, fabG.
(7) (3R)-3-Hydroxyhexanoyl-[acyl-carrier protein] => trans-Hex-2-enoyl-[acp]. (3R)-3-Hydroxyhexanoyl-[acyl-carrier protein] <=> trans-Hex-2-enoyl-[acp] + H2O (R04954, EC 4.2.1.59). Catalysed by 3-hydroxyacyl-[acyl-carrier-protein] dehydratase: fabZ.
(8) trans-Hex-2-enoyl-[acp] => Hexanoyl-[acp]. Hexanoyl-[acp] + NAD+ <=> trans-Hex-2-enoyl-[acp] + NADH + H+ (R04955, EC 1.3.1.9). Catalysed by enoyl-[acyl-carrier protein] reductase I: fabI. Alternatively: Hexanoyl-[acp] + NADP+ <=> trans-Hex-2-enoyl-[acp] + NADPH + H+ (R04956, EC 1.3.1.10). Catalysed by enoyl-[acyl-carrier protein] reductase I: fabI.
(9) Hexanoyl-[acp] + Malonyl-[acyl-carrier protein] => 3-Oxooctanoyl-[acp]. Hexanoyl-[acp] + Malonyl-[acyl-carrier protein] <=> 3-Oxooctanoyl-[acp] + CO2 + Acyl-carrier protein (R04957, EC 2.3.1.179, 2.3.1.41). Catalysed by 3-oxoacyl-[acyl-carrier-protein] synthase I: AFE_0796; 3-oxoacyl-[acyl-carrier-protein] synthase II: fabF.
(10) 3-Oxooctanoyl-[acp] => (3R)-3-Hydroxyoctanoyl-[acyl-carrier protein]. (3R)-3-Hydroxyoctanoyl-[acyl-carrier protein] + NADP+ <=> 3-Oxooctanoyl-[acp] + NADPH + H+ (R04536, EC 1.1.1.100). Catalysed by 3-oxoacyl-[acyl-carrier protein] reductase: AFE_0793, fabG.
(11) (3R)-3-Hydroxyoctanoyl-[acyl-carrier protein] => trans-Oct-2-enoyl-[acp]. (3R)-3-Hydroxyoctanoyl-[acyl-carrier protein] <=> trans-Oct-2-enoyl-[acp] + H2O (R04537, EC 4.2.1.59). Catalysed by 3-hydroxyacyl-[acyl-carrier-protein] dehydratase: fabZ.
(12) trans-Oct-2-enoyl-[acp] => Octanoyl-[acp]. Octanoyl-[acp] + NAD+ <=> trans-Oct-2-enoyl-[acp] + NADH + H+ (R04958, EC 1.3.1.9). Catalysed by enoyl-[acyl-carrier protein] reductase I: fabI. Alternatively: Octanoyl-[acp] + NADP+ <=> trans-Oct-2-enoyl-[acp] + NADPH + H+ (R04959, EC 1.3.1.10). Catalysed by enoyl-[acyl-carrier protein] reductase I: fabI.
(13) Octanoyl-[acp] + Malonyl-[acyl-carrier protein] => 3-Oxodecanoyl-[acp]. Octanoyl-[acp] + Malonyl-[acyl-carrier protein] <=> 3-Oxodecanoyl-[acp] + CO2 + Acyl-carrier protein (R04960, EC 2.3.1.179, 2.3.1.41). Catalysed by 3-oxoacyl-[acyl-carrier-protein] synthase I: AFE_0796; 3-oxoacyl-[acyl-carrier-protein] synthase II: fabF.
(14) 3-Oxodecanoyl-[acp] => (3R)-3-Hydroxydecanoyl-[acyl-carrier protein]. (3R)-3-Hydroxydecanoyl-[acyl-carrier protein] + NADP+ <=> 3-Oxodecanoyl-[acp] + NADPH (R04534, EC 1.1.1.100). Catalysed by 3-oxoacyl-[acyl-carrier protein] reductase: AFE_0793, fabG.
(15) (3R)-3-Hydroxydecanoyl-[acyl-carrier protein] => trans-Dec-2-enoyl-[acp]. (3R)-3-Hydroxydecanoyl-[acyl-carrier protein] <=> trans-Dec-2-enoyl-[acp] + H2O (R04535, EC 4.2.1.59). Catalysed by 3-hydroxyacyl-[acyl-carrier-protein] dehydratase: fabZ.
(16) trans-Dec-2-enoyl-[acp] => Decanoyl-[acp]. Decanoyl-[acp] + NAD+ <=> trans-Dec-2-enoyl-[acp] + NADH + H+ (R04961, EC 1.3.1.9). Catalysed by enoyl-[acyl-carrier protein] reductase I: fabI. Alternatively: Decanoyl-[acp] + NADP+ <=> trans-Dec-2-enoyl-[acp] + NADPH + H+ (R04962, EC 1.3.1.10). Catalysed by enoyl-[acyl-carrier protein] reductase I: fabI.
(17) Decanoyl-[acp] + Malonyl-[acyl-carrier protein] => 3-Oxododecanoyl-[acp]. Decanoyl-[acp] + Malonyl-[acyl-carrier protein] <=> 3-Oxododecanoyl-[acp] + CO2 + Acyl-carrier protein (R04963, EC 2.3.1.179, 2.3.1.41). Catalysed by 3-oxoacyl-[acyl-carrier-protein] synthase I: AFE_0796; 3-oxoacyl-[acyl-carrier-protein] synthase II: fabF.
(18) 3-Oxododecanoyl-[acp] => (3R)-3-Hydroxydodecanoyl-[acyl-carrier protein]. (3R)-3-Hydroxydodecanoyl-[acyl-carrier protein] + NADP+ <=> 3-Oxododecanoyl-[acp] + NADPH + H+ (R04964, EC 1.1.1.100). Catalysed by 3-oxoacyl-[acyl-carrier protein] reductase: AFE_0793, fabG.
(19) (3R)-3-Hydroxydodecanoyl-[acyl-carrier protein] => trans-Dodec-2-enoyl-[acp]. (3R)-3-Hydroxydodecanoyl-[acyl-carrier protein] <=> trans-Dodec-2-enoyl-[acp] + H2O (R04965, EC 4.2.1.59). Catalysed by 3-hydroxyacyl-[acyl-carrier-protein] dehydratase: fabZ.
(20) trans-Dodec-2-enoyl-[acp] => Dodecanoyl-[acyl-carrier protein]. Dodecanoyl-[acyl-carrier protein] + NAD+ <=> trans-Dodec-2-enoyl-[acp] + NADH + H+ (R04724, EC 1.3.1.9). Catalysed by enoyl-[acyl-carrier protein] reductase I: fabI. Alternatively: Dodecanoyl-[acyl-carrier protein] + NADP+ <=> trans-Dodec-2-enoyl-[acp] + NADPH + H+ (R04725, EC 1.3.1.10). Catalysed by enoyl-[acyl-carrier protein] reductase I: fabI.
(21) Dodecanoyl-[acyl-carrier protein] + Malonyl-[acyl-carrier protein] => 3-Oxotetradecanoyl-[acp]. Dodecanoyl-[acyl-carrier protein] + Malonyl-[acyl-carrier protein] <=> 3-Oxotetradecanoyl-[acp] + CO2 + Acyl-carrier protein (R04726, EC 2.3.1.179, 2.3.1.41). Catalysed by 3-oxoacyl-[acyl-carrier-protein] synthase I: AFE_0796; 3-oxoacyl-[acyl-carrier-protein] synthase II: fabF.
(22) 3-Oxotetradecanoyl-[acp] => (3R)-3-Hydroxytetradecanoyl-[acyl-carrier protein]. (3R)-3-Hydroxytetradecanoyl-[acyl-carrier protein] + NADP+ <=> 3-Oxotetradecanoyl-[acp] + NADPH + H+ (R04566, EC 1.1.1.100). Catalysed by 3-oxoacyl-[acyl-carrier protein] reductase: AFE_0793, fabG.
(23) (3R)-3-Hydroxytetradecanoyl-[acyl-carrier protein] => trans-Tetradec-2-enoyl-[acp]. (3R)-3-Hydroxytetradecanoyl-[acyl-carrier protein] <=> trans-Tetradec-2-enoyl-[acp] + H2O (R04568, EC 4.2.1.59). Catalysed by 3-hydroxyacyl-[acyl-carrier-protein] dehydratase: fabZ.
(24) trans-Tetradec-2-enoyl-[acp] => Tetradecanoyl-[acp]. Tetradecanoyl-[acp] + NAD+ <=> trans-Tetradec-2-enoyl-[acp] + NADH + H+ (R04966, EC 1.3.1.9). Catalysed by enoyl-[acyl-carrier protein] reductase I: fabI. Alternatively: Tetradecanoyl-[acp] + NADP+ <=> trans-Tetradec-2-enoyl-[acp] + NADPH + H+ (R04967, EC 1.3.1.10). Catalysed by enoyl-[acyl-carrier protein] reductase I: fabI.
(25) Tetradecanoyl-[acp] + Malonyl-[acyl-carrier protein] => 3-Oxohexadecanoyl-[acp]. Tetradecanoyl-[acp] + Malonyl-[acyl-carrier protein] <=> 3-Oxohexadecanoyl-[acp] + CO2 + Acyl-carrier protein (R04968, EC 2.3.1.179, 2.3.1.41). Catalysed by 3-oxoacyl-[acyl-carrier-protein] synthase I: AFE_0796; 3-oxoacyl-[acyl-carrier-protein] synthase II: fabF.
(26) 3-Oxohexadecanoyl-[acp] => (3R)-3-Hydroxypalmitoyl-[acyl-carrier protein]. (3R)-3-Hydroxypalmitoyl-[acyl-carrier protein] + NADP+ <=> 3-Oxohexadecanoyl-[acp] + NADPH + H+ (R04543, EC 1.1.1.100). Catalysed by 3-oxoacyl-[acyl-carrier protein] reductase: AFE_0793, fabG.
(27) (3R)-3-Hydroxypalmitoyl-[acyl-carrier protein] => trans-Hexadec-2-enoyl-[acp]. (3R)-3-Hydroxypalmitoyl-[acyl-carrier protein] <=> trans-Hexadec-2-enoyl-[acp] + H2O (R04544, EC 4.2.1.59). Catalysed by 3-hydroxyacyl-[acyl-carrier-protein] dehydratase: fabZ.
(28) trans-Hexadec-2-enoyl-[acp] => Hexadecanoyl-[acp]. Hexadecanoyl-[acp] + NAD+ <=> trans-Hexadec-2-enoyl-[acp] + NADH + H+ (R04969, EC 1.3.1.9). Catalysed by enoyl-[acyl-carrier protein] reductase I: fabI. Alternatively: Hexadecanoyl-[acp] + NADP+ <=> trans-Hexadec-2-enoyl-[acp] + NADPH + H+ (R04970, EC 1.3.1.10). Catalysed by enoyl-[acyl-carrier protein] reductase I: fabI.

Fatty acid biosynthesis, initiation (module M00082, complete in this genome)
(1) Acetyl-CoA => Malonyl-CoA. ATP + Acetyl-CoA + HCO3- <=> ADP + Orthophosphate + Malonyl-CoA (R00742, EC 6.4.1.2). Catalysed by acetyl-CoA carboxylase, biotin carboxylase subunit: accC (AFE_0195); acetyl-CoA carboxylase carboxyl transferase subunit alpha: accA (AFE_1462); acetyl-CoA carboxylase carboxyl transferase subunit beta: accD (AFE_2067); acetyl-CoA carboxylase biotin carboxyl carrier protein: accB (AFE_0196).
(2) Malonyl-CoA => Malonyl-[acyl-carrier protein]. Malonyl-CoA + Acyl-carrier protein <=> CoA + Malonyl-[acyl-carrier protein] (R01626, EC 2.3.1.39). Catalysed by [acyl-carrier-protein] S-malonyltransferase: fabD (AFE_1907).
(3) From the substrate of step 1: Acetyl-CoA => Acetyl-[acyl-carrier protein]. Reaction R01624. No gene is listed for this step.
(4) Acetyl-[acyl-carrier protein] + Malonyl-[acyl-carrier protein] => Acetoacetyl-[acp]. Reaction R04355 (AFE_0796, fabF), as in step 1 of module M00083.
- Alternative to steps 3-4: Acetyl-CoA + Malonyl-[acyl-carrier protein] => Acetoacetyl-[acp]. Acetyl-CoA + Malonyl-[acyl-carrier protein] <=> Acetoacetyl-[acp] + CoA + CO2 (R10707, EC 2.3.1.180). Catalysed by 3-oxoacyl-[acyl-carrier-protein] synthase III: fabH (AFE_1906).

Further reactions
- Hexadecanoic acid => Palmitoyl-CoA. ATP + Hexadecanoic acid + CoA <=> AMP + Palmitoyl-CoA + Diphosphate (R01280, EC 6.2.1.3). Catalysed by long-chain-fatty-acid---CoA ligase: AFE_0220.
- Hexadecanoyl-[acp] => 3-Oxostearoyl-[acp]. Hexadecanoyl-[acp] + Malonyl-[acyl-carrier protein] <=> 3-Oxostearoyl-[acp] + Acyl-carrier protein + CO2 (R07762, EC 2.3.1.179, 2.3.1.41). Catalysed by 3-oxoacyl-[acyl-carrier-protein] synthase I: AFE_0796; 3-oxoacyl-[acyl-carrier-protein] synthase II: fabF.
- 3-Oxostearoyl-[acp] => (3R)-3-Hydroxyoctadecanoyl-[acyl-carrier protein]. 3-Oxostearoyl-[acp] + NADPH + H+ <=> (3R)-3-Hydroxyoctadecanoyl-[acyl-carrier protein] + NADP+ (R07763, EC 1.1.1.100). Catalysed by 3-oxoacyl-[acyl-carrier protein] reductase: AFE_0793, fabG.
- (3R)-3-Hydroxyoctadecanoyl-[acyl-carrier protein] => (2E)-Octadecenoyl-[acp]. (3R)-3-Hydroxyoctadecanoyl-[acyl-carrier protein] <=> (2E)-Octadecenoyl-[acp] + H2O (R07764, EC 2.3.1.-, 4.2.1.-). Catalysed by 3-hydroxyacyl-[acyl-carrier-protein] dehydratase: fabZ.
- (2E)-Octadecenoyl-[acp] => Octadecanoyl-[acyl-carrier protein]. (2E)-Octadecenoyl-[acp] + NADH + H+ <=> Octadecanoyl-[acyl-carrier protein] + NAD+ (R07765, EC 1.3.1.9). Catalysed by enoyl-[acyl-carrier protein] reductase I: fabI.

Modules complete in this genome
- beta-Oxidation, acyl-CoA synthesis (M00086)
- Fatty acid biosynthesis, initiation (M00082)
- Fatty acid biosynthesis, elongation (M00083)
